AGORA2 Enterococcus faecium E1007: ROS detoxification
Organism: Enterococcus faecium E1007
3 reactions and 3 genes.

reaction | equation | compartment | EC | gene rule | PMID
Superoxide Dismutase | 2 H+ + 2 superoxide -> Hydrogen peroxide + O2 | cytosol | 1.15.1.1 | OGO_RS05665 | -
hydrogen peroxide reductase (thioredoxin) | Hydrogen peroxide + Reduced thioredoxin -> 2 H2O + Oxidized thioredoxin | cytosol | 1.11.1.7 | OGO_RS10960 | -
Hydrogen-Peroxide:Hydrogen-Peroxide Oxidoreductase Ec:1.11.1.6 | 2 Hydrogen peroxide -> 2 H2O + O2 | cytosol | 1.11.1.6 | OGO_RS12030 | -

Genes: OGO_RS05665, OGO_RS10960, OGO_RS12030